Gut microbiome atlas model msp_0555: Aminobenzoate degradation
Organism: [Subdoligranulum] sp. CAG:314 & CIM:MAG 76 (metagenomic species pangenome msp_0555)
4 reactions.
The model file names no subsystems; reactions are grouped by the subsystem or pathway that their identifiers have in BiGG, VMH, KEGG or MetaCyc, so a group may be only a fragment of its pathway.

reaction | equation | compartment | EC | gene rule | PMID
rxn02166: 4-Nitrophenyl phosphate phosphohydrolase | H2O + 4-Nitrophenyl phosphate -> Phosphate + H+ + PNP | cytosol | 3.1.3.1, 3.1.3.2, 3.1.3.41 | - | -
rxn03869: Acylamide aminohydrolase | H2O + Benzamide -> NH3 + Benzoate | cytosol | 3.5.1.4 | - | -
rxn03870: Nitrile aminohydrolase | 2 H2O + Cyanobenzene <-> NH3 + Benzoate | cytosol | 3.5.5.1 | - | -
rxn07623: 3-hydroxy-5-oxohexanoyl-CoA:acetate CoA-transferase | Acetyl-CoA + 3-Hydroxy-5-oxohexanoate <-> Acetate + 3-Hydroxy-5-oxohexanoyl-CoA | cytosol | 2.8.3.8 | - | -